A KEGG organism pathway
Organism: Mesorhizobium sp. 8 (Prokaryotes > Bacteria > Alphaproteobacteria > Mesorhizobium)
The steps and any description are KEGG's general ones. This genome's genes are matched to them by orthology.
Only part of this genome's gene assignments is listed here.

Reaction sequence 1:
(1) UDP-glucose <=> UDP-alpha-D-galactose (R00291, EC 5.1.3.2). Catalysed by UDP-glucose 4-epimerase: galE (FGU64_20195).
(2) UDP-alpha-D-galactose <=> UDP-alpha-D-galactofuranose (R00505, EC 5.4.99.9). Catalysed by UDP-galactopyranose mutase: glf (FGU64_21330).

Further reactions:
D-Galactose <=> alpha-D-Galactose (R10619, EC 5.1.3.3). Catalysed by aldose 1-epimerase: FGU64_05050.
D-Tagatose 6-phosphate <=> D-Tagatose 1,6-bisphosphate. D-Tagatose 6-phosphate + ATP <=> D-Tagatose 1,6-bisphosphate + ADP (R03236, EC 2.7.1.11). Catalysed by ATP-dependent phosphofructokinase / diphosphate-dependent phosphofructokinase: FGU64_17140.
alpha-D-Glucose <=> alpha-D-Glucose 6-phosphate. ATP + alpha-D-Glucose <=> ADP + alpha-D-Glucose 6-phosphate (R01786, EC 2.7.1.2). Catalysed by glucokinase: FGU64_16410.
Sucrose => D-Glucose + D-Fructose. Sucrose + H2O <=> D-Fructose + D-Glucose (R00801, EC 3.2.1.20). Catalysed by alpha-glucosidase: FGU64_17120.
D-Glucose 1-phosphate <=> UDP-glucose. UTP + D-Glucose 1-phosphate <=> Diphosphate + UDP-glucose (R00289, EC 2.7.7.9). Catalysed by UTP--glucose-1-phosphate uridylyltransferase: galU (FGU64_09210), FGU64_10765.
D-Glucose 1-phosphate <=> alpha-D-Glucose 6-phosphate (R00959, EC 5.4.2.2). Catalysed by phosphoglucomutase: FGU64_22670; phosphomannomutase / phosphoglucomutase: FGU64_15025, FGU64_22515.

The pathway described above: Galactose metabolism - Mesorhizobium sp. 8
KEGG pathway mesr00052
Class: Metabolism > Carbohydrate metabolism

Modules complete in this genome:
Galactonate degradation, De Ley-Doudoroff pathway, galactonate => glycerate-3P (M00552)
UDP-Galf biosynthesis, UDP-Glc => UDP-Galf (M01004)
